One subsystem of blankName (saracardoso/Metabolic_Models), a genome-scale metabolic model of Homo sapiens: 118 reactions and 107 genes.

- arachidonate + H+ + NADPH + O2 → 7-HETE + H2O + NADP+ in the cytosol. MAR00931 (EC 1.14.14.1), encoded by CYP3A43 or CYP2D6 or CYP3A5 or CYP2C18 or CYP2E1 or CYP2J2 or CYP19A1 or CYP1B1 or CYP2C9 or CYP2C8 or CYP1A1 or CYP1A2 or CYP4B1 or CYP2U1 or CYP3A4 or CYP3A7 or CYP2C19 or CYP2S1 or CYP4F11 or CYP4Z1 or CYP4F12 or CYP4X1 or CYP4F8 or CYP2B6 or CYP2F1 or CYP2A13 or CYP2A7 or CYP2A6 or CYP3A7-CYP3A51P.
- arachidonate + H+ + NADPH + O2 → 8-HETE + H2O + NADP+ in the cytosol. MAR00932 (EC 1.14.14.1), encoded by CYP3A43 or CYP2D6 or CYP3A5 or CYP2C18 or CYP2E1 or CYP2J2 or CYP19A1 or CYP1B1 or CYP2C9 or CYP2C8 or CYP1A1 or CYP1A2 or CYP4B1 or CYP2U1 or CYP3A4 or CYP3A7 or CYP2C19 or CYP2S1 or CYP4F11 or CYP4Z1 or CYP4F12 or CYP4X1 or CYP4F8 or CYP2B6 or CYP2F1 or CYP2A13 or CYP2A7 or CYP2A6 or CYP3A7-CYP3A51P.
- arachidonate + H+ + NADPH + O2 → 9-HETE + H2O + NADP+ in the cytosol. MAR00933 (EC 1.14.14.1), encoded by CYP3A43 or CYP2D6 or CYP3A5 or CYP2C18 or CYP2E1 or CYP2J2 or CYP19A1 or CYP1B1 or CYP2C9 or CYP2C8 or CYP1A1 or CYP1A2 or CYP4B1 or CYP2U1 or CYP3A4 or CYP3A7 or CYP2C19 or CYP2S1 or CYP4F11 or CYP4Z1 or CYP4F12 or CYP4X1 or CYP4F8 or CYP2B6 or CYP2F1 or CYP2A13 or CYP2A7 or CYP2A6 or CYP3A7-CYP3A51P.
- arachidonate + H+ + NADPH + O2 → 10-HETE + H2O + NADP+ in the cytosol. MAR00934 (EC 1.14.14.1), encoded by CYP3A43 or CYP2D6 or CYP3A5 or CYP2C18 or CYP2E1 or CYP2J2 or CYP19A1 or CYP1B1 or CYP2C9 or CYP2C8 or CYP1A1 or CYP1A2 or CYP4B1 or CYP2U1 or CYP3A4 or CYP3A7 or CYP2C19 or CYP2S1 or CYP4F11 or CYP4Z1 or CYP4F12 or CYP4X1 or CYP4F8 or CYP2B6 or CYP2F1 or CYP2A13 or CYP2A7 or CYP2A6 or CYP3A7-CYP3A51P.
- arachidonate + H+ + NADPH + O2 → 11-HETE + H2O + NADP+ in the cytosol. MAR00935 (EC 1.14.14.1), encoded by CYP3A43 or CYP2D6 or CYP3A5 or CYP2C18 or CYP2E1 or CYP2J2 or CYP19A1 or CYP1B1 or CYP2C9 or CYP2C8 or CYP1A1 or CYP1A2 or CYP4B1 or CYP2U1 or CYP3A4 or CYP3A7 or CYP2C19 or CYP2S1 or CYP4F11 or CYP4Z1 or CYP4F12 or CYP4X1 or CYP4F8 or CYP2B6 or CYP2F1 or CYP2A13 or CYP2A7 or CYP2A6 or CYP3A7-CYP3A51P.
- arachidonate + H+ + NADPH + O2 → 13-HETE + H2O + NADP+ in the cytosol. MAR00936 (EC 1.14.14.1), encoded by CYP3A43 or CYP2D6 or CYP3A5 or CYP2C18 or CYP2E1 or CYP2J2 or CYP19A1 or CYP1B1 or CYP2C9 or CYP2C8 or CYP1A1 or CYP1A2 or CYP4B1 or CYP2U1 or CYP3A4 or CYP3A7 or CYP2C19 or CYP2S1 or CYP4F11 or CYP4Z1 or CYP4F12 or CYP4X1 or CYP4F8 or CYP2B6 or CYP2F1 or CYP2A13 or CYP2A7 or CYP2A6 or CYP3A7-CYP3A51P.
- arachidonate + H+ + NADPH + O2 → 16(R)-HETE + H2O + NADP+ in the cytosol. MAR00937 (EC 1.14.14.1), encoded by CYP3A43 or CYP2D6 or CYP3A5 or CYP2C18 or CYP2E1 or CYP2J2 or CYP19A1 or CYP1B1 or CYP2C9 or CYP2C8 or CYP1A1 or CYP1A2 or CYP4B1 or CYP2U1 or CYP3A4 or CYP3A7 or CYP2C19 or CYP2S1 or CYP4F11 or CYP4Z1 or CYP4F12 or CYP4X1 or CYP4F8 or CYP2B6 or CYP2F1 or CYP2A13 or CYP2A7 or CYP2A6.
- arachidonate + H+ + NADPH + O2 → 17-HETE + H2O + NADP+ in the cytosol. MAR00938 (EC 1.14.14.1), encoded by CYP3A43 or CYP2D6 or CYP3A5 or CYP2C18 or CYP2E1 or CYP2J2 or CYP19A1 or CYP1B1 or CYP2C9 or CYP2C8 or CYP1A1 or CYP1A2 or CYP4B1 or CYP2U1 or CYP3A4 or CYP3A7 or CYP2C19 or CYP2S1 or CYP4F11 or CYP4Z1 or CYP4F12 or CYP4X1 or CYP4F8 or CYP2B6 or CYP2F1 or CYP2A13 or CYP2A7 or CYP2A6 or CYP3A7-CYP3A51P.
- arachidonate + H+ + NADPH + O2 → 18-HETE + H2O + NADP+ in the cytosol. MAR00939 (EC 1.14.14.1), encoded by CYP3A43 or CYP2D6 or CYP3A5 or CYP2C18 or CYP2E1 or CYP2J2 or CYP19A1 or CYP1B1 or CYP2C9 or CYP2C8 or CYP1A1 or CYP1A2 or CYP4B1 or CYP2U1 or CYP3A4 or CYP3A7 or CYP2C19 or CYP2S1 or CYP4F11 or CYP4Z1 or CYP4F12 or CYP4X1 or CYP4F8 or CYP2B6 or CYP2F1 or CYP2A13 or CYP2A7 or CYP2A6 or CYP3A7-CYP3A51P.
- arachidonate + H+ + NADPH + O2 → 19(S)-HETE + H2O + NADP+ in the cytosol. MAR00940 (EC 1.14.14.1), encoded by CYP3A43 or CYP2D6 or CYP3A5 or CYP2C18 or CYP2E1 or CYP2J2 or CYP19A1 or CYP1B1 or CYP2C9 or CYP2C8 or CYP1A1 or CYP1A2 or CYP4B1 or CYP2U1 or CYP3A4 or CYP3A7 or CYP2C19 or CYP2S1 or CYP4F11 or CYP4Z1 or CYP4F12 or CYP4X1 or CYP4F8 or CYP2B6 or CYP2F1 or CYP2A13 or CYP2A7 or CYP2A6.
- arachidonate + H+ + NADPH + O2 → 20-hydroxy-arachidonate + H2O + NADP+ in the cytosol. MAR00941 (EC 1.14.15.3), encoded by CYP4A22 or CYP4A11. Closed in the default model.
- arachidonate + H+ + NADPH + O2 → 5,6-EET + H2O + NADP+ in the cytosol. MAR00942 (EC 1.14.14.1), encoded by CYP3A43 or CYP2D6 or CYP3A5 or CYP2C18 or CYP2E1 or CYP2J2 or CYP19A1 or CYP1B1 or CYP2C9 or CYP2C8 or CYP1A1 or CYP1A2 or CYP4B1 or CYP2U1 or CYP3A4 or CYP3A7 or CYP2C19 or CYP2S1 or CYP4F11 or CYP4Z1 or CYP4F12 or CYP4X1 or CYP4F8 or CYP2B6 or CYP2F1 or CYP2A13 or CYP2A7 or CYP2A6. Closed in the default model.
- 5,6-EET + H2O → 5,6-DHET in the cytosol. MAR00945 (EC 3.3.2.9, 3.3.2.10), encoded by EPHX2 or EPHX1.
- arachidonate + FADH2 + O2 → 5,6-EET + FAD + H2O in the cytosol. MAR00943 (EC 1.14.14.1), encoded by CYP3A43 or CYP2D6 or CYP3A5 or CYP2C18 or CYP2E1 or CYP2J2 or CYP19A1 or CYP1B1 or CYP2C9 or CYP2C8 or CYP1A1 or CYP1A2 or CYP4B1 or CYP2U1 or CYP3A4 or CYP3A7 or CYP2C19 or CYP2S1 or CYP4F11 or CYP4Z1 or CYP4F12 or CYP4X1 or CYP4F8 or CYP2B6 or CYP2F1 or CYP2A13 or CYP2A7 or CYP2A6 or CYP3A7-CYP3A51P. PMID 8651708. Closed in the default model.
- arachidonate + FADH2 + O2 → 5,6-EET + FAD + H2O in the endoplasmic reticulum. MAR00944 (EC 1.14.14.1), encoded by CYP3A43 or CYP2D6 or CYP3A5 or CYP2C18 or CYP2E1 or CYP2J2 or CYP19A1 or CYP1B1 or CYP2C9 or CYP2C8 or CYP1A1 or CYP1A2 or CYP4B1 or CYP2U1 or CYP3A4 or CYP3A7 or CYP2C19 or CYP2S1 or CYP4F11 or CYP4Z1 or CYP4F12 or CYP4X1 or CYP4F8 or CYP2B6 or CYP2F1 or CYP2A13 or CYP2A7 or CYP2A6 or CYP3A7-CYP3A51P. PMID 8651708.
- arachidonate + H+ + NADPH + O2 → 8,9-EET + H2O + NADP+ in the cytosol. MAR00946 (EC 1.14.14.1), encoded by CYP3A43 or CYP2D6 or CYP3A5 or CYP2C18 or CYP2E1 or CYP2J2 or CYP19A1 or CYP1B1 or CYP2C9 or CYP2C8 or CYP1A1 or CYP1A2 or CYP4B1 or CYP2U1 or CYP3A4 or CYP3A7 or CYP2C19 or CYP2S1 or CYP4F11 or CYP4Z1 or CYP4F12 or CYP4X1 or CYP4F8 or CYP2B6 or CYP2F1 or CYP2A13 or CYP2A7 or CYP2A6. Closed in the default model.
- 8,9-EET + H2O → 8,9-DHET in the cytosol. MAR00949 (EC 3.3.2.9, 3.3.2.10), encoded by EPHX2 or EPHX1.
- arachidonate + FADH2 + O2 → 8,9-EET + FAD + H2O in the cytosol. MAR00947 (EC 1.14.14.1), encoded by CYP3A43 or CYP2D6 or CYP3A5 or CYP2C18 or CYP2E1 or CYP2J2 or CYP19A1 or CYP1B1 or CYP2C9 or CYP2C8 or CYP1A1 or CYP1A2 or CYP4B1 or CYP2U1 or CYP3A4 or CYP3A7 or CYP2C19 or CYP2S1 or CYP4F11 or CYP4Z1 or CYP4F12 or CYP4X1 or CYP4F8 or CYP2B6 or CYP2F1 or CYP2A13 or CYP2A7 or CYP2A6 or CYP3A7-CYP3A51P. PMID 8651708. Closed in the default model.
- arachidonate + FADH2 + O2 → 8,9-EET + FAD + H2O in the endoplasmic reticulum. MAR00948 (EC 1.14.14.1), encoded by CYP3A43 or CYP2D6 or CYP3A5 or CYP2C18 or CYP2E1 or CYP2J2 or CYP19A1 or CYP1B1 or CYP2C9 or CYP2C8 or CYP1A1 or CYP1A2 or CYP4B1 or CYP2U1 or CYP3A4 or CYP3A7 or CYP2C19 or CYP2S1 or CYP4F11 or CYP4Z1 or CYP4F12 or CYP4X1 or CYP4F8 or CYP2B6 or CYP2F1 or CYP2A13 or CYP2A7 or CYP2A6 or CYP3A7-CYP3A51P. PMID 8651708.
- arachidonate + H+ + NADPH + O2 → 11,12-EET + H2O + NADP+ in the cytosol. MAR00950 (EC 1.14.14.1), encoded by CYP3A43 or CYP2D6 or CYP3A5 or CYP2C18 or CYP2E1 or CYP2J2 or CYP19A1 or CYP1B1 or CYP2C9 or CYP2C8 or CYP1A1 or CYP1A2 or CYP4B1 or CYP2U1 or CYP3A4 or CYP3A7 or CYP2C19 or CYP2S1 or CYP4F11 or CYP4Z1 or CYP4F12 or CYP4X1 or CYP4F8 or CYP2B6 or CYP2F1 or CYP2A13 or CYP2A7 or CYP2A6. Closed in the default model.
- 11,12-EET + H2O → 11,12-DHET in the cytosol. MAR00953 (EC 3.3.2.9, 3.3.2.10), encoded by EPHX2 or EPHX1.
- 11,12-EET + ATP + CoA + 2 H2O + NAD+ + O2 → 9,10-epoxy-(6Z,12Z)-octadecadienoic acid + acetyl-CoA + AMP + H2O2 + NADH + PPi in the cytosol. MAR01065 (EC 1.1.1.35, 1.3.3.6, 2.3.1.154, 2.3.1.16, 3.1.2.2, 4.2.1.17, 5.1.99.4, 6.2.1.-), encoded by ACAA1 or HSD17B10 or HADHA or ACOX3 or ACOT7 or ACOT8 or ACOT2 or ECHS1 or SLC27A1 or HSD17B4 or BAAT or HADHB or HADH or SLC27A2 or SLC27A3 or AASDH or ACOX1 or ACSF2 or SLC27A4 or ACAA2 or ACSF3 or ACOT4 or ACOT1 or AMACR.
- 9,10-epoxy-(6Z,12Z)-octadecadienoic acid + ATP + CoA + 2 H2O + NAD+ + O2 → 7,8-epoxy-(4Z,10Z)-hexadecadienoic acid + acetyl-CoA + AMP + 2 H+ + H2O2 + NADH + PPi in the cytosol. MAR01066 (EC 1.1.1.35, 1.3.3.6, 2.3.1.154, 2.3.1.16, 3.1.2.2, 4.2.1.17, 5.1.99.4, 6.2.1.-), encoded by ACAA1 or HSD17B10 or HADHA or ACOX3 or ACOT7 or ACOT8 or ACOT2 or ECHS1 or SLC27A1 or HSD17B4 or BAAT or HADHB or HADH or SLC27A2 or SLC27A3 or AASDH or ACOX1 or ACSF2 or SLC27A4 or ACAA2 or ACSF3 or ACOT4 or ACOT1 or AMACR.
- 7,8-epoxy-(4Z,10Z)-hexadecadienoic acid + ATP + CoA + 2 H2O + NAD+ + O2 → 5,6-epoxy-(8Z)-tetradecenoic acid + acetyl-CoA + AMP + H2O2 + NADH + PPi in the cytosol. MAR01067 (EC 1.1.1.35, 1.3.3.6, 2.3.1.154, 2.3.1.16, 3.1.2.2, 4.2.1.17, 5.1.99.4, 6.2.1.-), encoded by ACAA1 or HSD17B10 or HADHA or ACOX3 or ACOT7 or ACOT8 or ACOT2 or ECHS1 or SLC27A1 or HSD17B4 or BAAT or HADHB or HADH or SLC27A2 or SLC27A3 or AASDH or ACOX1 or ACSF2 or SLC27A4 or ACAA2 or ACSF3 or ACOT4 or ACOT1 or AMACR.
- arachidonate + FADH2 + O2 → 11,12-EET + FAD + H2O in the cytosol. MAR00951 (EC 1.14.14.1), encoded by CYP3A43 or CYP2D6 or CYP3A5 or CYP2C18 or CYP2E1 or CYP2J2 or CYP19A1 or CYP1B1 or CYP2C9 or CYP2C8 or CYP1A1 or CYP1A2 or CYP4B1 or CYP2U1 or CYP3A4 or CYP3A7 or CYP2C19 or CYP2S1 or CYP4F11 or CYP4Z1 or CYP4F12 or CYP4X1 or CYP4F8 or CYP2B6 or CYP2F1 or CYP2A13 or CYP2A7 or CYP2A6 or CYP3A7-CYP3A51P. PMID 8651708. Closed in the default model.
- arachidonate + H+ + NADPH + O2 → 14,15-EET + H2O + NADP+ in the cytosol. MAR00954 (EC 1.14.14.1), encoded by CYP3A43 or CYP2D6 or CYP3A5 or CYP2C18 or CYP2E1 or CYP2J2 or CYP19A1 or CYP1B1 or CYP2C9 or CYP2C8 or CYP1A1 or CYP1A2 or CYP4B1 or CYP2U1 or CYP3A4 or CYP3A7 or CYP2C19 or CYP2S1 or CYP4F11 or CYP4Z1 or CYP4F12 or CYP4X1 or CYP4F8 or CYP2B6 or CYP2F1 or CYP2A13 or CYP2A7 or CYP2A6. Closed in the default model.
- 14,15-EET + H2O → 14,15-DHET in the cytosol. MAR00957 (EC 3.3.2.9, 3.3.2.10), encoded by EPHX2 or EPHX1.
- 14,15-EET + ATP + CoA + 2 H2O + NAD+ + O2 → 12,13-epoxy-(6Z,9Z)-octadecadienoic acid + acetyl-CoA + AMP + H2O2 + NADH + PPi in the cytosol. MAR01068 (EC 1.1.1.35, 1.3.3.6, 2.3.1.154, 2.3.1.16, 3.1.2.2, 4.2.1.17, 5.1.99.4, 6.2.1.-), encoded by ACAA1 or HSD17B10 or HADHA or ACOX3 or ACOT7 or ACOT8 or ACOT2 or ECHS1 or SLC27A1 or HSD17B4 or BAAT or HADHB or HADH or SLC27A2 or SLC27A3 or AASDH or ACOX1 or ACSF2 or SLC27A4 or ACAA2 or ACSF3 or ACOT4 or ACOT1 or AMACR.
- 12,13-epoxy-(6Z,9Z)-octadecadienoic acid + ATP + CoA + 2 H2O + NAD+ + O2 → 10,11-epoxy-(4Z,7Z)-hexadecadienoic acid + acetyl-CoA + AMP + 2 H+ + H2O2 + NADH + PPi in the cytosol. MAR01069 (EC 1.1.1.35, 1.3.3.6, 2.3.1.154, 2.3.1.16, 3.1.2.2, 4.2.1.17, 5.1.99.4, 6.2.1.-), encoded by ACAA1 or HSD17B10 or HADHA or ACOX3 or ACOT7 or ACOT8 or ACOT2 or ECHS1 or SLC27A1 or HSD17B4 or BAAT or HADHB or HADH or SLC27A2 or SLC27A3 or AASDH or ACOX1 or ACSF2 or SLC27A4 or ACAA2 or ACSF3 or ACOT4 or ACOT1 or AMACR.
- 10,11-epoxy-(4Z,7Z)-hexadecadienoic acid + ATP + CoA + H+ + 2 H2O + NAD+ + O2 → 8,9-epoxy-(5Z)-tetradecenoic acid + acetyl-CoA + AMP + H2O2 + NADH + PPi in the cytosol. MAR01070 (EC 1.1.1.35, 1.3.3.6, 2.3.1.154, 2.3.1.16, 3.1.2.2, 4.2.1.17, 5.1.99.4, 6.2.1.-), encoded by ACAA1 or HSD17B10 or HADHA or ACOX3 or ACOT7 or ACOT8 or ACOT2 or ECHS1 or SLC27A1 or HSD17B4 or BAAT or HADHB or HADH or SLC27A2 or SLC27A3 or AASDH or ACOX1 or ACSF2 or SLC27A4 or ACAA2 or ACSF3 or ACOT4 or ACOT1 or AMACR.
- arachidonate + FADH2 + O2 → 14,15-EET + FAD + H2O in the cytosol. MAR00955 (EC 1.14.14.1), encoded by CYP3A43 or CYP2D6 or CYP3A5 or CYP2C18 or CYP2E1 or CYP2J2 or CYP19A1 or CYP1B1 or CYP2C9 or CYP2C8 or CYP1A1 or CYP1A2 or CYP4B1 or CYP2U1 or CYP3A4 or CYP3A7 or CYP2C19 or CYP2S1 or CYP4F11 or CYP4Z1 or CYP4F12 or CYP4X1 or CYP4F8 or CYP2B6 or CYP2F1 or CYP2A13 or CYP2A7 or CYP2A6 or CYP3A7-CYP3A51P. PMID 8651708. Closed in the default model.
- arachidonate + FADH2 + O2 → 14,15-EET + FAD + H2O in the endoplasmic reticulum. MAR00956 (EC 1.14.14.1), encoded by CYP3A43 or CYP2D6 or CYP3A5 or CYP2C18 or CYP2E1 or CYP2J2 or CYP19A1 or CYP1B1 or CYP2C9 or CYP2C8 or CYP1A1 or CYP1A2 or CYP4B1 or CYP2U1 or CYP3A4 or CYP3A7 or CYP2C19 or CYP2S1 or CYP4F11 or CYP4Z1 or CYP4F12 or CYP4X1 or CYP4F8 or CYP2B6 or CYP2F1 or CYP2A13 or CYP2A7 or CYP2A6 or CYP3A7-CYP3A51P. PMID 8651708.
- arachidonate + O2 → 5(S)-HPETE in the cytosol. MAR00958 (EC 1.13.11.34), encoded by ALOX5. PMID 3118366, 3164719, 3006030.
- 5(S)-HPETE → H2O + leukotriene A4 in the cytosol. MAR00959 (EC 1.13.11.34), encoded by ALOX5. PMID 3164719, 3118366, 3006030.
- 5(S)-HPETE + 2 GSH → 5(S)-HETE + GSSG + H2O in the cytosol. MAR00960 (EC 1.11.1.9), encoded by GPX7 or PRDX6 or GPX8 or GPX4 or GPX2 or GPX6 or GPX3 or GPX5 or GPX1. Closed in the default model.
- 5(S)-HETE + 2 H+ + O2 → H2O + leukotriene B4 in the cytosol. MAR00961 (EC 1.13.11.31), encoded by ALOX12. PMID 1326548, 7929234. Closed in the default model.
- leukotriene B4 + NADP+ ⇌ 5-oxo-12-HETE + H+ + NADPH in the cytosol. Carbonyl Reductase (NADPH) (EC 1.1.1.184), encoded by CBR1 or CBR3. PMID 1326548, 7929234.
- 5-oxo-12-HETE ⇌ 5-oxo-6-trans-LTB4 in the cytosol. MAR00979, no gene assigned. PMID 1326548, 7929234.
- H+ + leukotriene B4 + NADPH + O2 → 5,12,20-TriHETE + H2O + NADP+ in the cytosol. Leukotriene-B4 20-Monooxygenase (EC 1.14.13.30), no gene assigned. PMID 10224163, 2377602, 9837935.
- 5(S)-HETE + H+ + NADPH + O2 → 20-hydroxy-5S-HETE + H2O + NADP+ in the cytosol. MAR00969 (EC 1.14.13.30), encoded by CYP4F11 or CYP4F22 or CYP4F2 or CYP4F8 or CYP4F3. PMID 7929234, 1326548.
- 5(S)-HETE + 2 H+ + O2 → 5,15-DiHETE + H2O in the cytosol. MAR00971 (EC 1.13.11.34), encoded by ALOX5. PMID 1326548, 7929234.
- 5(S)-HETE + NADP+ → 5-oxo-ETE + H+ + NADPH in the cytosol. MAR00973 (EC 1.1.1.184), encoded by DHRS4 or CBR1 or CBR3. PMID 1326548, 7929234. Closed in the default model.
- 5-oxo-ETE + 2 H+ + O2 → 5-oxo-12-HETE + H2O in the cytosol. MAR00976 (EC 1.13.11.31), encoded by ALOX12. PMID 7929234, 1326548. Closed in the default model.
- 2 5-oxo-ETE + O2 → 2 5-oxo-12-HETE in the cytosol. Arachidonate 12-Lipoxygenase (EC 1.13.11.31), encoded by ALOX12. PMID 1326548, 7929234. Closed in the default model.
- 5(S)-HPETE + 2 GSH → 5(S)-HETE + GSSG + H2O in the mitochondria. MAR00963 (EC 1.11.1.9), encoded by GPX7 or PRDX6 or GPX8 or GPX4 or GPX2 or GPX6 or GPX3 or GPX5 or GPX1.
- 5(S)-HETE + 2 H+ + O2 → H2O + leukotriene B4 in the mitochondria. MAR00964 (EC 1.13.11.31), encoded by ALOX12. PMID 1326548, 7929234.
- leukotriene B4 + NADP+ ⇌ H+ + NADPH + 5-oxo-12-HETE in the mitochondria. Carbonyl Reductase (NADPH) (EC 1.1.1.184), encoded by DHRS4. PMID 1326548, 7929234.
- 5(S)-HETE + NADP+ ⇌ H+ + NADPH + 5-oxo-ETE in the mitochondria. Carbonyl Reductase (NADPH) (EC 1.1.1.184), encoded by DHRS4. PMID 1326548, 7929234.
- O2 + 2 5-oxo-ETE → 2 5-oxo-12-HETE in the mitochondria. Arachidonate 12-Lipoxygenase (EC 1.13.11.31), no gene assigned. PMID 1326548, 7929234.
- 5(S)-HETE + 2 H+ + O2 → H2O + leukotriene B4 in the endoplasmic reticulum. MAR00967 (EC 1.13.11.31), encoded by ALOX12. PMID 1326548, 7929234. Closed in the default model.
- 5,12-DiHETE + NADP+ → 5-oxo-12-HETE + H+ + NADPH in the cytosol. MAR00980 (EC 1.1.1.184), encoded by DHRS4 or CBR1 or CBR3. PMID 7929234, 1326548. Closed in the default model.
- 5,12-DiHETE + H+ + NADPH + O2 → 5,12,20-TriHETE + H2O + NADP+ in the cytosol. MAR00981 (EC 1.14.13.30), encoded by CYP4F11 or CYP4F22 or CYP4F2 or CYP4F8 or CYP4F3. PMID 9837935, 2377602, 10224163. Closed in the default model.
- arachidonate + O2 → 15(S)-HPETE in the cytosol. MAR00983 (EC 1.13.11.33), encoded by ALOX15 or ALOX15B. Closed in the default model.
- 15(S)-HPETE ⇌ 15H-11,12-EETA in the cytosol. MAR00991 (EC 1.14.14.1), encoded by CYP3A43 or CYP2D6 or CYP3A5 or CYP2C18 or CYP2E1 or CYP2J2 or CYP19A1 or CYP1B1 or CYP2C9 or CYP2C8 or CYP1A1 or CYP1A2 or CYP4B1 or CYP2U1 or CYP3A4 or CYP3A7 or CYP2C19 or CYP2S1 or CYP4F11 or CYP4Z1 or CYP4F12 or CYP4X1 or CYP4F8 or CYP2B6 or CYP2F1 or CYP2A13 or CYP2A7 or CYP2A6.
- 11,12,15-THETA ⇌ 15H-11,12-EETA + H2O in the cytosol. MAR00992 (EC 1.14.14.1), encoded by CYP3A43 or CYP2D6 or CYP3A5 or CYP2C18 or CYP2E1 or CYP2J2 or CYP19A1 or CYP1B1 or CYP2C9 or CYP2C8 or CYP1A1 or CYP1A2 or CYP4B1 or CYP2U1 or CYP3A4 or CYP3A7 or CYP2C19 or CYP2S1 or CYP4F11 or CYP4Z1 or CYP4F12 or CYP4X1 or CYP4F8 or CYP2B6 or CYP2F1 or CYP2A13 or CYP2A7 or CYP2A6.
- 11h-14,15-EETA ⇌ 15(S)-HPETE in the cytosol. MAR00993 (EC 1.14.14.1), encoded by CYP3A43 or CYP2D6 or CYP3A5 or CYP2C18 or CYP2E1 or CYP2J2 or CYP19A1 or CYP1B1 or CYP2C9 or CYP2C8 or CYP1A1 or CYP1A2 or CYP4B1 or CYP2U1 or CYP3A4 or CYP3A7 or CYP2C19 or CYP2S1 or CYP4F11 or CYP4Z1 or CYP4F12 or CYP4X1 or CYP4F8 or CYP2B6 or CYP2F1 or CYP2A13 or CYP2A7 or CYP2A6.
- 15(S)-HPETE + O2 → 5,6-epoxytetraene + H2O2 in the cytosol. MAR01015 (EC 1.13.11.34), encoded by ALOX5. PMID 9870464, 11323741.
- 5,6-epoxytetraene + H2O ⇌ lipoxin B4 in the cytosol. MAR01020 (EC 3.3.2.9, 3.3.2.10), encoded by EPHX2 or EPHX1. PMID 11323741, 9870464.
- 5,6-epoxytetraene + H2O → lipoxin A4 in the cytosol. MAR01025 (EC 3.3.2.9, 3.3.2.10), encoded by EPHX2 or EPHX1. PMID 9870464, 11323741. Closed in the default model.
- arachidonate + O2 → 15(S)-HPETE in the nucleus. MAR00985 (EC 1.13.11.33), encoded by ALOX15 or ALOX15B.
- 14,15-DiHETE ⇌ 15(S)-HPETE in the nucleus. MAR01011 (EC 1.13.11.31), encoded by ALOX12. PMID 10224163.
- 15(S)-HPETE + O2 → 5,6-epoxytetraene + H2O2 in the nucleus. MAR01016 (EC 1.13.11.34), encoded by ALOX5. PMID 9870464, 11323741.
- 5,6-epoxytetraene + H2O ⇌ lipoxin B4 in the nucleus. MAR01021 (EC 3.3.2.9, 3.3.2.10), encoded by EPHX2 or EPHX1. PMID 11323741, 9870464.
- 5,6-epoxytetraene + H2O ⇌ lipoxin A4 in the nucleus. MAR01026 (EC 3.3.2.9, 3.3.2.10), encoded by EPHX2 or EPHX1. PMID 9870464, 11323741.
- arachidonate + O2 → 15(S)-HPETE in the endoplasmic reticulum. MAR00986 (EC 1.13.11.33), encoded by ALOX15 or ALOX15B.
- 15(S)-HPETE + O2 → 5,6-epoxytetraene + H2O2 in the endoplasmic reticulum. MAR01017 (EC 1.13.11.34), encoded by ALOX5. PMID 9870464, 11323741.
- 5,6-epoxytetraene + H2O ⇌ lipoxin B4 in the endoplasmic reticulum. MAR01022 (EC 3.3.2.9, 3.3.2.10), encoded by EPHX2 or EPHX1. PMID 11323741, 9870464.
- 5,6-epoxytetraene + H2O ⇌ lipoxin A4 in the endoplasmic reticulum. MAR01027 (EC 3.3.2.9, 3.3.2.10), encoded by EPHX2 or EPHX1. PMID 9870464, 11323741.
- 11,14,15-THETA ⇌ 11h-14,15-EETA + H2O in the cytosol. MAR00994 (EC 1.14.14.1), encoded by CYP3A43 or CYP2D6 or CYP3A5 or CYP2C18 or CYP2E1 or CYP2J2 or CYP19A1 or CYP1B1 or CYP2C9 or CYP2C8 or CYP1A1 or CYP1A2 or CYP4B1 or CYP2U1 or CYP3A4 or CYP3A7 or CYP2C19 or CYP2S1 or CYP4F11 or CYP4Z1 or CYP4F12 or CYP4X1 or CYP4F8 or CYP2B6 or CYP2F1 or CYP2A13 or CYP2A7 or CYP2A6.
- arachidonate + H+ + NADPH + O2 → 15(R)-HETE + H2O + NADP+ in the cytosol. MAR00995 (EC 1.14.99.1), encoded by PTGS2 or PTGS1.
- 15(R)-HETE + O2 → (5S,6S)-epoxy-(15R)-hydroxy-ETE + H2O in the cytosol. MAR00998 (EC 1.13.11.34), encoded by ALOX5. PMID 11323741, 11323741, 9870464.
- (5S,6S)-epoxy-(15R)-hydroxy-ETE + H2O ⇌ 15-epi-lipoxin A4 in the cytosol. MAR01002 (EC 3.3.2.9, 3.3.2.10), encoded by EPHX2 or EPHX1. PMID 11323741, 9870464, 11323741.
- (5S,6S)-epoxy-(15R)-hydroxy-ETE + H2O ⇌ 15-epi-lipoxin B4 in the cytosol. MAR01006 (EC 3.3.2.9, 3.3.2.10), encoded by EPHX2 or EPHX1. PMID 11323741, 11323741, 9870464.
- arachidonate + H+ + NADPH + O2 → 15(R)-HETE + H2O + NADP+ in the endoplasmic reticulum. MAR00997 (EC 1.14.99.1), encoded by PTGS2 or PTGS1.
- 15(R)-HETE + O2 → (5S,6S)-epoxy-(15R)-hydroxy-ETE + H2O in the endoplasmic reticulum. MAR01000 (EC 1.13.11.34), encoded by ALOX5. PMID 11323741, 11323741, 9870464.
- (5S,6S)-epoxy-(15R)-hydroxy-ETE + H2O ⇌ 15-epi-lipoxin A4 in the endoplasmic reticulum. MAR01004 (EC 3.3.2.9, 3.3.2.10), encoded by EPHX2 or EPHX1. PMID 11323741, 9870464, 11323741.
- (5S,6S)-epoxy-(15R)-hydroxy-ETE + H2O ⇌ 15-epi-lipoxin B4 in the endoplasmic reticulum. MAR01008 (EC 3.3.2.9, 3.3.2.10), encoded by EPHX2 or EPHX1. PMID 11323741, 11323741, 9870464.
- 14,15-DiHETE → 15(S)-HPETE in the cytosol. MAR01010 (EC 1.13.11.31), encoded by ALOX12. PMID 10224163. Closed in the default model.
- 14,15-DiHETE + 2 H+ + O2 → H2O + lipoxin B4 in the cytosol. MAR01013 (EC 1.13.11.34), encoded by ALOX5. PMID 9870464, 11323741.
- 14,15-DiHETE + 2 H+ + O2 → H2O + lipoxin B4 in the nucleus. MAR01014 (EC 1.13.11.34), encoded by ALOX5. PMID 9870464, 11323741.
- arachidonate + O2 → 12(S)-HPETE in the cytosol. MAR01029 (EC 1.13.11.31), encoded by ALOX12. Closed in the default model.
- 12(S)-HPETE + 2 GSH → 12(S)-HETE + GSSG + H2O in the cytosol. MAR01037 (EC 1.13.11.31), encoded by ALOX12.
- 12(S)-HETE + NADP+ → 12-oxoETE + H+ + NADPH in the cytosol. MAR01040, no gene assigned.
- 12(S)-HETE + H+ + NADPH + O2 → 12,20-diHETE + H2O + NADP+ in the cytosol. MAR01071 (EC 1.14.13.30), encoded by CYP4F11 or CYP4F22 or CYP4F2 or CYP4F8 or CYP4F3. PMID 3040745.
- 12(S)-HETE + 2 H+ + O2 → 11,12-dihydroxy-(5E,7E,9E,14Z)-eicosatetraenoate + H2O in the cytosol. MAR01073 (EC 1.13.11.31), encoded by ALOX12.
- 12(S)-HETE + H+ + NADH ⇌ 12-hetre + NAD+ in the cytosol. MAR01074 (EC 1.3.1.-), encoded by PTGR1 or HSD17B12 or TECRL.
- 12(S)-HETE + 2 H+ + O2 → H2O + leukotriene B4 in the cytosol. MAR01075 (EC 1.13.11.34), encoded by ALOX5. PMID 9837935, 2377602, 10224163.
- 12(S)-HPETE ⇌ hepoxilin B3 in the cytosol. MAR01041 (EC 5.4.4.-), no gene assigned.
- H2O + hepoxilin B3 ⇌ trioxilin B3 in the cytosol. MAR01042, no gene assigned.
- 12(S)-HPETE ⇌ hepoxilin A3 in the cytosol. MAR01043 (EC 1.11.1.9), encoded by GPX7 or PRDX6 or GPX8 or GPX4 or GPX2 or GPX6 or GPX3 or GPX5 or GPX1. PMID 9837935, 3942774, 2377602, 10224163.
- GSH + hepoxilin A3 ⇌ hepoxilin A3-c in the cytosol. MAR01050 (EC 2.5.1.18), encoded by MGST1 or GSTO2 or GSTP1 or MGST2 or GSTT2 or GSTZ1 or GSTT2B or GSTM1 or GSTM5 or GSTM3 or MGST3 or PTGES or GSTO1 or HPGDS or GSTM4 or GSTA4 or GSTA3 or GSTA5 or GSTK1 or GSTM2 or GSTA1 or GSTA2. PMID 9755286.
- H2O + hepoxilin A3 ⇌ trioxilin A3 in the cytosol. MAR01055 (EC 3.3.2.9, 3.3.2.10), encoded by EPHX2 or EPHX1. PMID 3942774.
- H+ + hepoxilin A3 + NADPH + O2 → 20-OH-hepoxilin A3 + H2O + NADP+ in the cytosol. MAR01059 (EC 1.14.13.30), encoded by CYP4F11 or CYP4F22 or CYP4F2 or CYP4F8 or CYP4F3. PMID 9837935, 2377602, 10224163.
- arachidonate + O2 → 12(S)-HPETE in the extracellular. MAR01030 (EC 1.13.11.31), encoded by ALOX12. Closed in the default model.
- 12(S)-HPETE ⇌ hepoxilin A3 in the extracellular. MAR01045 (EC 1.11.1.9), encoded by GPX7 or PRDX6 or GPX8 or GPX4 or GPX2 or GPX6 or GPX3 or GPX5 or GPX1. PMID 9837935, 3942774, 2377602, 10224163.
- arachidonate + O2 → 12(S)-HPETE in the endoplasmic reticulum. MAR01033 (EC 1.13.11.31), encoded by ALOX12.
- 12(S)-HPETE + 2 GSH → 12(S)-HETE + GSSG + H2O in the endoplasmic reticulum. MAR01039 (EC 1.13.11.31), encoded by ALOX12.
- 12(S)-HETE + H+ + NADPH + O2 → 12,20-diHETE + H2O + NADP+ in the endoplasmic reticulum. MAR01072 (EC 1.14.13.30), encoded by CYP4F11 or CYP4F22 or CYP4F2 or CYP4F8 or CYP4F3. PMID 3040745.
- 12(S)-HETE + 2 H+ + O2 → H2O + leukotriene B4 in the endoplasmic reticulum. MAR01077 (EC 1.13.11.34), encoded by ALOX5. PMID 9837935, 2377602, 10224163.
- 12(S)-HPETE ⇌ hepoxilin A3 in the endoplasmic reticulum. MAR01049 (EC 1.11.1.9), encoded by GPX7 or PRDX6 or GPX8 or GPX4 or GPX2 or GPX6 or GPX3 or GPX5 or GPX1. PMID 9837935, 3942774, 2377602, 10224163.
- H2O + hepoxilin A3 ⇌ trioxilin A3 in the endoplasmic reticulum. MAR01057 (EC 3.3.2.9, 3.3.2.10), encoded by EPHX2 or EPHX1. PMID 3942774.
- H+ + hepoxilin A3 + NADPH + O2 → 20-OH-hepoxilin A3 + H2O + NADP+ in the endoplasmic reticulum. MAR01061 (EC 1.14.13.30), encoded by CYP4F11 or CYP4F22 or CYP4F2 or CYP4F8 or CYP4F3. PMID 9837935, 2377602, 10224163.
- arachidonate + O2 → 8(S)-HPETE in the cytosol. MAR01062 (EC 1.13.11.31), encoded by ALOX12.
- 8(S)-HPETE + 2 GSH → 8(S)-HETE + GSSG + H2O in the cytosol. MAR01063 (EC 1.13.11.31), encoded by ALOX12.
- arachidonate + O2 → (11R)-HPETE in the cytosol. MAR01064 (EC 1.13.11.31), encoded by ALOX12.
- arachidonyl-CoA + H2O → arachidonate + CoA + H+ in the peroxisome. MAR03015 (EC 3.1.2.2, 3.1.2.22), encoded by ACOT7 or ACOT2 or PPT1 or BAAT or ACOT4 or ACOT1 or ACOT6 or PPT2 or EGFL8. PMID 10092594, 6151837. Closed in the default model.
- arachidonate + O2 → 15(S)-HPETE in the peroxisome. MAR00987 (EC 1.13.11.33), encoded by ALOX15 or ALOX15B.
- 15(S)-HPETE + O2 → 5,6-epoxytetraene + H2O2 in the peroxisome. MAR01018 (EC 1.13.11.34), encoded by ALOX5. PMID 9870464, 11323741.
- 5,6-epoxytetraene + H2O ⇌ lipoxin B4 in the peroxisome. MAR01023 (EC 3.3.2.9, 3.3.2.10), encoded by EPHX2 or EPHX1. PMID 11323741, 9870464.
- 5,6-epoxytetraene + H2O ⇌ lipoxin A4 in the peroxisome. MAR01028 (EC 3.3.2.9, 3.3.2.10), encoded by EPHX2 or EPHX1. PMID 9870464, 11323741.
- arachidonate + H+ + NADPH + O2 → 15(R)-HETE + H2O + NADP+ in the peroxisome. MAR00996 (EC 1.14.99.1), encoded by PTGS2 or PTGS1.
- 15(R)-HETE + O2 → (5S,6S)-epoxy-(15R)-hydroxy-ETE + H2O in the peroxisome. MAR00999 (EC 1.13.11.34), encoded by ALOX5. PMID 11323741, 11323741, 9870464.
- (5S,6S)-epoxy-(15R)-hydroxy-ETE + H2O ⇌ 15-epi-lipoxin A4 in the peroxisome. MAR01003 (EC 3.3.2.9, 3.3.2.10), encoded by EPHX2 or EPHX1. PMID 11323741, 9870464, 11323741.
- (5S,6S)-epoxy-(15R)-hydroxy-ETE + H2O ⇌ 15-epi-lipoxin B4 in the peroxisome. MAR01007 (EC 3.3.2.9, 3.3.2.10), encoded by EPHX2 or EPHX1. PMID 11323741, 11323741, 9870464.
- arachidonate + O2 → 12(S)-HPETE in the peroxisome. MAR01034 (EC 1.13.11.31), encoded by ALOX12.
- 12(S)-HPETE ⇌ hepoxilin A3 in the peroxisome. MAR01048 (EC 1.11.1.9), encoded by GPX7 or PRDX6 or GPX8 or GPX4 or GPX2 or GPX6 or GPX3 or GPX5 or GPX1. PMID 9837935, 3942774, 2377602, 10224163.
- GSH + hepoxilin A3 ⇌ hepoxilin A3-c in the peroxisome. MAR01054 (EC 2.5.1.18), encoded by MGST1 or GSTO2 or GSTP1 or MGST2 or GSTT2 or GSTZ1 or GSTT2B or GSTM1 or GSTM5 or GSTM3 or MGST3 or PTGES or GSTO1 or HPGDS or GSTM4 or GSTA4 or GSTA3 or GSTA5 or GSTK1 or GSTM2 or GSTA1 or GSTA2. PMID 9755286.
- H2O + hepoxilin A3 ⇌ trioxilin A3 in the peroxisome. MAR01058 (EC 3.3.2.9, 3.3.2.10), encoded by EPHX2 or EPHX1. PMID 3942774.

Subsystem: Arachidonic acid metabolism